One-carbon metabolism by tetrahydropterines in Nocardia farcinica IFM 10152
Subsystem of Nocardia farcinica IFM 10152 SEED model (ModelSEED/ProjectNotebooks), a genome-scale metabolic model of Nocardia farcinica IFM 10152. It holds 3 reactions and 3 genes.

- 2 H+ + 5-Formiminotetrahydrofolate ⇌ NH3 + 5-10-Methenyltetrahydrofolate in the cytosol. 5-Formiminotetrahydrofolate ammonia-lyase (cyclizing) (EC 4.3.1.4), encoded by peg.3346.
- H2O + 10-Formyltetrahydrofolate → Formate + H+ + Tetrahydrofolate in the cytosol. 10-Formyltetrahydrofolate amidohydrolase (EC 3.5.1.10), encoded by peg.5001.
- ATP + 5-Formyltetrahydrofolate → ADP + Phosphate + 5-10-Methenyltetrahydrofolate in the cytosol. 5-Formyltetrahydrofolate cyclo-ligase (ADP-forming) (EC 6.3.3.2), encoded by peg.4761.